Sphingolipid metabolism in Enterococcus faecium E1071
Subsystem of AGORA2 Enterococcus faecium E1071, a genome-scale metabolic model of Enterococcus faecium E1071, version 2.01. It holds 6 reactions and 7 genes.

1. N-Acetyl-D-galactosaminyl-(N-acetylneuraminyl)-D-galactosyl-D-glucosylceramide Hydrolase
   N-Acetyl-D-galactosaminyl-1,4-beta-N-acetylneuraminyl-2,3-alpha-D- galactosyl-1,4-beta-D-glucosylceramide + H2O <-> N-acetylneuraminate + GA2  (cytosol)
   Genes: EFME1071_RS05020 or EFME1071_RS09715 or WP_002287583.1 or EFME1071_RS04415 or EFME1071_RS07360

2. (N-Acetylneuraminyl)-D-galactosyl-D-glucosylceramide hydrolase
   beta-D-Galactosyl-1,4-beta-D-glucosylceramide + N-acetylneuraminate <-> alpha-N-acetylneuraminosyl-(2->3)-beta-D-galactosyl-(1->4)-beta-D-glucosylceramide(1-) + H2O  (cytosol)
   Genes: EFME1071_RS07360 or EFME1071_RS04415 or WP_002287583.1 or EFME1071_RS09715 or EFME1071_RS05020

3. beta-D-Galactosyl-1,4-beta-D-glucosylceramide galactohydrolase
   beta-D-Galactosyl-1,4-beta-D-glucosylceramide + H2O <-> D-Galactose + D-glucosyl-N-acylsphingosine  (cytosol)
   Genes: E6A31_RS07475 [WP_002289516.1]

4. beta-D-Galactosyl-1,4-beta-D-glucosylceramide galactohydrolase
   beta-D-Galactosyl-1,4-beta-D-glucosylceramide + H2O <-> beta D-Galactose + D-glucosyl-N-acylsphingosine  (cytosol)
   Genes: E6A31_RS07475 [WP_002289516.1]

5. Sialidase, Cytosol (Neu2)
   N-acetylneuraminosyl-D-galactosyl-N-acetyl-D-galactosaminyl-(N-acetylneuraminosyl)-D-galactosyl-D-glucosylceramide dianion + H2O -> N-acetylneuraminate + ganglioside GM1  (cytosol)
   Genes: EFME1071_RS07360 or EFME1071_RS04415 or WP_002287583.1 or EFME1071_RS09715 or EFME1071_RS05020

6. Serine C-Palmitoyltransferase, EC 2.3.1.50
   H+ + Palmitoyl-CoA (n-C16:0CoA) + L-serine -> (2S)-1-hydroxy-3-oxooctadecan-2-aminium + CO2 + CoA  (cytosol)
   Genes: pflB [WP_002289265.1]